AGORA2 Escherichia coli 2756500: Thiamine metabolism
Organism: Escherichia coli 2756500
15 reactions and 22 genes.

1. 4-amino-5-hydroxymethyl-2-methylpyrimidine synthetase
   5-amino-1-(5-phospho-D-ribosyl)imidazole + H2O => 4-Amino-5-hydroxymethyl-2-methylpyrimidine + glycolaldehyde + 0.5 O2 + phosphate  (cytosol)
   Genes: EC2756500_RS24160

2. hydroxymethylpyrimidine kinase (ATP), EC 2.7.1.49
   4-Amino-5-hydroxymethyl-2-methylpyrimidine + ATP => 4-Amino-2-methyl-5-phosphomethylpyrimidine + ADP + H+  (cytosol)
   Genes: EC2756500_RS12645

3. phosphomethylpyrimidine kinase, EC 2.7.4.7
   4-Amino-2-methyl-5-phosphomethylpyrimidine + ATP => 2-Methyl-4-amino-5-hydroxymethylpyrimidine diphosphate + ADP  (cytosol)
   Genes: 1116012.3.2475_18.peg

4. thiamine-phosphate diphosphorylase, EC 2.5.1.3
   2-Methyl-4-amino-5-hydroxymethylpyrimidine diphosphate + 4-Methyl-5-(2-phosphoethyl)-thiazole + H+ => Diphosphate + Thiamin monophosphate  (cytosol)
   Genes: EC2756500_RS24155

5. Thiamin Phosphatase, EC 3.1.3.1, 3.1.3.100, 3.1.3.2
   H2O + Thiamin monophosphate => phosphate + Thiamin  (cytosol)
   Genes: WP_001388000.1

6. thiamine kinase, EC 2.7.1.89
   ATP + Thiamin => ADP + H+ + Thiamin monophosphate  (cytosol)
   Genes: WP_001116555.1 or EC2756500_RS07150

7. thiamine-phosphate kinase, EC 2.7.4.16
   ATP + Thiamin monophosphate => ADP + Thiamine diphosphate  (cytosol)
   Genes: WP_000742085.1 or EC2756500_RS03535

8. Thiamine-phosphate diphosphorylase
   2-Methyl-4-amino-5-hydroxymethylpyrimidine diphosphate + 4-Methyl-5-[2-(phosphonooxy)ethyl]-1,3-thiazole-2-carboxylate + 2 H+ <=> CO2 + Diphosphate + Thiamin monophosphate  (cytosol)
   Genes: 1116012.3.4722_5.peg

9. thiaminase, EC 3.5.99.2
   H2O + Thiamin => 4-Amino-5-hydroxymethyl-2-methylpyrimidine + 4-Methyl-5-(2-hydroxyethyl)-thiazole + H+  (cytosol)
   Genes: WP_000766897.1 or EC2756500_RS04805 or WP_001729687.1

10. hydroxyethylthiazole kinase, EC 2.7.1.50
   4-Methyl-5-(2-hydroxyethyl)-thiazole + ATP => 4-Methyl-5-(2-phosphoethyl)-thiazole + ADP + H+  (cytosol)
   Genes: WP_001195588.1 or EC2756500_RS12650

11. 4-amino-2-methyl-5-phosphomethylpyrimidine synthetase
   5-amino-1-(5-phospho-D-ribosyl)imidazole + H2O + NAD+ => 4-Amino-2-methyl-5-phosphomethylpyrimidine + 2 Formate + 3 H+ + NADH  (cytosol)

12. 4-amino-2-methyl-5-phosphomethylpyrimidine synthetase
   5-amino-1-(5-phospho-D-ribosyl)imidazole + S-Adenosyl-L-methionine => 4-Amino-2-methyl-5-phosphomethylpyrimidine + carbon monoxide + 5-Deoxyadenosine + Formate + 2 H+ + L-methionine  (cytosol)
   Genes: 1116012.3.4723_16.peg

13. tRNA uracil 4-sulfurtransferase
   Adenylyl-[ThiS protein] + S-sulfanylcysteine-[IscS protein] + NADPH <=> AMP + HS-[IscS protein] + NADP+ + Thiocarboxy-[ThiS protein]  (cytosol)
   Genes: 1116012.3.699_21.peg

14. Thiazole synthase
   1-deoxy-D-xylulose 5-phosphate + Iminoglycine + Thiocarboxy-[ThiS protein] <=> 2-[(2R,5Z)-2-Carboxy-4-methylthiazol-5(2H)-ylidene]ethyl phosphate + 2 H2O + H+ + [ThiS protein]  (cytosol)
   Genes: 1116012.3.4719.peg

15. thiazole phosphate synthesis
   ATP + L-cysteine + 1-deoxy-D-xylulose 5-phosphate + L-tyrosine => 4-Hydroxy-benzyl alcohol + 4-Methyl-5-(2-phosphoethyl)-thiazole + L-alanine + AMP + CO2 + H2O + H+ + Diphosphate  (cytosol)
   Genes: unknown genes and EC2756500_RS24150 and EC2756500_RS24140 and unknown gene and (EC2756500_RS24145 or WP_001166230.1)